GCA_030296915.1 (dienerlab/2026_strain_course): PYR-TO-BUT-NADPH
Organism: an organism or community that the file does not name
3 reactions and 1 gene.

1. (S)-3-Hydroxybutanoyl-CoA:NADP+ oxidoreductase, EC 1.1.1.157
   H+ + NADPH + Acetoacetyl-CoA → NADP + (S)-3-Hydroxybutyryl-CoA  (cytosol)
   Genes: AP028031_1_1641
   KEGG R01976; MetaNetX MNXR100565

2. (S)-3-Hydroxybutanoyl-CoA:NADP+ oxidoreductase, EC 1.1.1.157
   2 H+ + NADPH + Acetoacetyl-CoA → NADP + 3-Hydroxybutanoyl-CoA  (cytosol)
   Genes: AP028031_1_1641
   KEGG R05576; MetaNetX MNXR109694

3. (S)-3-hydroxyacyl-CoA:NAD+ oxidoreductase, EC 1.1.1.35
   H+ + NADH + 3-Oxoadipyl-CoA → NAD + (3S)-3-Hydroxyadipyl-CoA  (cytosol)
   Genes: AP028031_1_1641
   KEGG R06941; MetaNetX MNXR100555